# Cardiolipin Biosynthesis CL(18:1(11Z)/22:6(4Z,7Z,10Z,13Z,16Z,19Z)/18:1(11Z)/22:6(4Z,7Z,10Z,13Z,16Z,19Z)) (SMP0070748, PW071764)

Organism: Mus musculus
Category: Metabolic

## Reactions and transport
1. NADH + Dihydroxyacetone phosphate + Hydrogen Ion => NAD + Glycerol 3-phosphate; catalysed by Glycerol-3-phosphate dehydrogenase [NAD(+)], cytoplasmic (Gpd1)
2. Glycerol 3-phosphate + cis-Vaccenoyl-CoA => Coenzyme A + LPA(18:1(11Z)/0:0); catalysed by Glycerol-3-phosphate acyltransferase 1, mitochondrial (Gpam)
3. Docosahexaenoyl-CoA + LPA(18:1(11Z)/0:0) => Coenzyme A + PA(18:1(11Z)/22:6(4Z,7Z,10Z,13Z,16Z,19Z)); catalysed by 1-acyl-sn-glycerol-3-phosphate acyltransferase epsilon (Agpat5)
4. Transport: PA(18:1(11Z)/22:6(4Z,7Z,10Z,13Z,16Z,19Z)) [Mitochondrial Outer Membrane] => PA(18:1(11Z)/22:6(4Z,7Z,10Z,13Z,16Z,19Z)) [Mitochondrial Inner Membrane]
5. Cytidine triphosphate + PA(18:1(11Z)/22:6(4Z,7Z,10Z,13Z,16Z,19Z)) => CDP-DG(18:1(11Z)/22:6(4Z,7Z,10Z,13Z,16Z,19Z)) + Pyrophosphate; catalysed by Phosphatidate cytidylyltransferase 2 (Cds2); EC 2.7.7.41
6. CDP-DG(18:1(11Z)/22:6(4Z,7Z,10Z,13Z,16Z,19Z)) + Glycerol 3-phosphate => Cytidine monophosphate + PGP(18:1(11Z)/22:6(4Z,7Z,10Z,13Z,16Z,19Z)); catalysed by CDP-diacylglycerol--glycerol-3-phosphate 3-phosphatidyltransferase, mitochondrial (Pgs1); EC 2.7.8.5
7. Water + PGP(18:1(11Z)/22:6(4Z,7Z,10Z,13Z,16Z,19Z)) => Phosphate + PG(18:1(11Z)/22:6(4Z,7Z,10Z,13Z,16Z,19Z)); catalysed by Phosphatidylglycerophosphatase and protein-tyrosine phosphatase 1 (Ptpmt1)
8. CDP-DG(18:1(11Z)/22:6(4Z,7Z,10Z,13Z,16Z,19Z)) + PG(18:1(11Z)/22:6(4Z,7Z,10Z,13Z,16Z,19Z)) => Cytidine monophosphate + CL(18:1(11Z)/22:6(4Z,7Z,10Z,13Z,16Z,19Z)/18:1(11Z)/22:6(4Z,7Z,10Z,13Z,16Z,19Z)); catalysed by Cardiolipin synthase (CMP-forming) (Crls1)

## Linked pathways
Glycolysis via Dihydroxyacetone phosphate

## Proteins
Glycerol-3-phosphate acyltransferase 1, mitochondrial (Gpam, Q61586); Phosphatidylglycerophosphatase and protein-tyrosine phosphatase 1 (Ptpmt1, Q66GT5); CDP-diacylglycerol--glycerol-3-phosphate 3-phosphatidyltransferase, mitochondrial (Pgs1, Q8BHF7); Phosphatidate cytidylyltransferase 2 (Cds2, Q99L43); 1-acyl-sn-glycerol-3-phosphate acyltransferase epsilon (Agpat5, Q9D1E8); Cardiolipin synthase (CMP-forming) (Crls1, Q80ZM8); Glycerol-3-phosphate dehydrogenase [NAD(+)], cytoplasmic (Gpd1, P13707)

## Metabolites
CDP-DG(18:1(11Z)/22:6(4Z,7Z,10Z,13Z,16Z,19Z)); CL(18:1(11Z)/22:6(4Z,7Z,10Z,13Z,16Z,19Z)/18:1(11Z)/22:6(4Z,7Z,10Z,13Z,16Z,19Z)); Coenzyme A; Cytidine monophosphate; Cytidine triphosphate; Dihydroxyacetone phosphate; Docosahexaenoyl-CoA; Glycerol 3-phosphate; Hydrogen Ion; LPA(18:1(11Z)/0:0); NAD; NADH; PA(18:1(11Z)/22:6(4Z,7Z,10Z,13Z,16Z,19Z)); PG(18:1(11Z)/22:6(4Z,7Z,10Z,13Z,16Z,19Z)); PGP(18:1(11Z)/22:6(4Z,7Z,10Z,13Z,16Z,19Z)); Phosphate; Pyrophosphate; Water; cis-Vaccenoyl-CoA

## Summary
Cardiolipin (CL) is an important component of the inner mitochondrial membrane where it constitutes about 20% of the total lipid composition. It is essential for the optimal function of numerous enzymes that are involved in mitochondrial energy metabolism (Wikipedia). Cardiolipin biosynthesis occurs mainly in the mitochondria, but there also exists an alternative synthesis route for CDP-diacylglycerol that takes place in the endoplasmic reticulum. This second route may supplement this pathway. All membrane-localized enzymes are coloured dark green in the image. First, dihydroxyacetone phosphate (or glycerone phosphate) from glycolysis is used by the cytosolic enzyme glycerol-3-phosphate dehydrogenase [NAD(+)] to synthesize sn-glycerol 3-phosphate. Second, the mitochondrial outer membrane enzyme glycerol-3-phosphate acyltransferase esterifies an acyl-group to the sn-1 position of sn-glycerol 3-phosphate to form 1-acyl-sn-glycerol 3-phosphate (lysophosphatidic acid or LPA). Third, the enzyme 1-acyl-sn-glycerol-3-phosphate acyltransferase converts LPA into phosphatidic acid (PA or 1,2-diacyl-sn-glycerol 3-phosphate) by esterifying an acyl-group to the sn-2 position of the glycerol backbone. PA is then transferred to the inner mitochondrial membrane to continue cardiolipin synthesis. Fourth, magnesium-dependent phosphatidate cytidylyltransferase catalyzes the conversion of PA into CDP-diacylglycerol. Fifth, CDP-diacylglycerol--glycerol-3-phosphate 3-phosphatidyltransferase synthesizes phosphatidylglycerophosphate (PGP). Sixth, phosphatidylglycerophosphatase and protein-tyrosine phosphatase dephosphorylates PGP to form phosphatidylglycerol (PG). Last, cardiolipin synthase catalyzes the synthesis of cardiolipin by transferring a phosphatidyl group from a second CDP-diacylglycerol to PG. It requires a divalent metal cation cofactor.